Carbon fixation in photosynthetic organisms in Saccharomyces cerevisiae
Subsystem of Saccharomyces cerevisiae-M-839.6428285154557 (SandraCastilloPriego/CarveFungi), a genome-scale metabolic model of Saccharomyces cerevisiae. It holds 3 reactions and 5 genes.
The model file names no subsystems; reactions are grouped by the subsystem or pathway that their identifiers have in BiGG, VMH, KEGG or MetaCyc, so a group may be only a fragment of its pathway.

- D-erythrose 4-phosphate(2-) + D-xylulose 5-phosphate ⇌ beta-D-fructofuranose 6-phosphate(2-) + D-glyceraldehyde 3-phosphate(2-) in the cytosol. D-Fructose 6-phosphate:D-glyceraldehyde-3-phosphate glycolaldehyde transferase (2.2.1.1), encoded by NP_015399.1 or NP_009675.3. KEGG R01067.
- glycerone phosphate + D-erythrose 4-phosphate(2-) → sedoheptulose 1,7-bisphosphate(4-) in the cytosol. sedoheptulose 1.7-bisphosphate D-glyceraldehyde-3-phosphate-lyase (4.1.2.13), encoded by NP_012863.1. KEGG R01829.
- H2O + sedoheptulose 1,7-bisphosphate(4-) → phosphate + sedoheptulose 7-phosphate(2-) in the cytosol. Sedoheptulose 1.7-bisphosphate 1-phosphohydrolase (3.1.3.11|3.1.3.37), encoded by NP_012969.1 or NP_013481.3. KEGG R01845.